# Selenocompound metabolism - Thermotoga petrophila RKU-1
KEGG pathway tpt00450
Organism: Thermotoga petrophila RKU-1 (Prokaryotes > Bacteria > Thermotogota > Thermotoga)
Genes are placed on KEGG's reference pathway by orthology. The organism may not use every step.
Class: Metabolism > Metabolism of other amino acids

Reactions:
  L-Selenocysteine => L-Alanine + Hydrogen selenide. L-Selenocysteine + Reduced acceptor <=> Hydrogen selenide + L-Alanine + Acceptor (R03599, EC 4.4.1.16). Catalysed by cysteine desulfurase / selenocysteine lyase: Tpet_1412.
  Selenohomocysteine => L-Selenomethionine. Selenohomocysteine + 5-Methyltetrahydropteroyltri-L-glutamate <=> L-Selenomethionine + Tetrahydropteroyltri-L-glutamate (R09365, EC 2.1.1.13, 2.1.1.14). Catalysed by 5-methyltetrahydrofolate--homocysteine methyltransferase: Tpet_0656; 5-methyltetrahydropteroyltriglutamate--homocysteine methyltransferase: Tpet_1489.
  L-Selenomethionine => Selenomethionyl-tRNA(Met). ATP + L-Selenomethionine + tRNA(Met) <=> AMP + Diphosphate + Selenomethionyl-tRNA(Met) (R04773, EC 6.1.1.10). Catalysed by methionyl-tRNA synthetase: Tpet_1659.
  Selenite => Hydrogen selenide. Hydrogen selenide + 3 NADP+ + 3 H2O <=> Selenite + 3 NADPH + 5 H+ (R03596, EC 1.8.1.9). Catalysed by thioredoxin reductase (NADPH): Tpet_0058, Tpet_0791.
  Methylselenic acid => Methaneselenol. 2 NADPH + 2 H+ + Methylselenic acid <=> 2 NADP+ + 2 H2O + Methaneselenol (R09372, EC 1.8.1.9). Catalysed by thioredoxin reductase (NADPH): Tpet_0058, Tpet_0791.
